Path2Models BMID000000141023: Selenocompound metabolism
Organism: Vibrio vulnificus (strain MO6-24/O)
9 reactions and 15 genes.
The model assigns no subsystems; reactions are grouped by the KEGG pathway of their KEGG reaction, so a group may be only a fragment of its pathway. Arrows are two-way because the pipeline did not curate directions.

reaction | equation | compartment | EC | gene rule | PMID
MNXR15372_i: Hydrogen selenide:NADP+ oxidoreductase | 2 H(+) + 3 H2O + 3 NADP(+) + hydrogen selenide <=> 5 H(+) + selenous acid + 3 NADPH | intracellular | 1.8.1.2, 1.8.1.9 | VVMO6_01761 | -
MNXR61124_i: R09367 | H(+) + selenous acid + 4 glutathione <=> glutathione disulfide(2-) + 3 H2O + selenodiglutathione(2-) | intracellular | - | - | -
MNXR55908_i: ATP:selenate adenylyltransferase | 2 H(+) + selenic acid + ATP <=> 2 H(+) + diphosphate(3-) + adenosine 5'-phosphoselenate | intracellular | 2.7.7.4 | VVMO6_02719 or VVMO6_02720 or MetaCyc_GJJH_2832_MONOMER or MetaCyc_GJJH_2833_MONOMER | -
MNXR59708_i: Selenomethionine:tRNAMet ligase (AMP-forming) | diphosphate(3-) + AMP + Sem-tRNA(Met) <=> L-selenomethionine + ATP + tRNA(Met) | intracellular | 6.1.1.10 | VVMO6_01958 | -
MNXR61122_i: 5-methyltetrahydropteroyltri-L-glutamate:L-selenohomocysteine Se-methyltransferase | 5 H(+) + L-selenomethionine + tetrahydropteroyltri-L-glutamate(4-) <=> 5 H(+) + selenohomocysteine + 5-methyltetrahydropteroyltri-L-glutamate(4-) | intracellular | 2.1.1.13, 2.1.1.14 | VVMO6_00353 or VVMO6_01094 or VVMO6_04389 or MetaCyc_GJJH_4528_MONOMER or MetaCyc_GJJH_1168_MONOMER | -
MNXR15847_i: Selenocystathionine L-homocysteine-lyase (deaminating) | 2 H(+) + NH4(+) + pyruvate + selenohomocysteine <=> 2 H(+) + L-selenocystathionine + H2O | intracellular | 4.4.1.8 | VVMO6_01817 or VVMO6_04454 or MetaCyc_GJJH_1893_MONOMER | -
MNXR15849_i: O-phosphorylhomoserine:selenocysteine Se-(3-amino-3-carboxypropyl)transferase | H(+) + O-phosphonato-L-homoserine(2-) + L-selenocysteine zwitterion <=> H(+) + L-selenocystathionine + phosphate | intracellular | 2.5.1.-, 2.5.1.48 | VVMO6_00305 | -
MNXR11613_i: O4-succinyl-L-homoserine:L-selenocysteine Se-(3-amino-3-carboxypropyl)transferase | H(+) + L-selenocystathionine + succinate(2-) <=> L-selenocysteine zwitterion + O-succinyl-L-homoserinate(1-) | intracellular | 2.5.1.48 | VVMO6_00305 | -
MNXR61128_i: methaneselenol:NADP+ oxidoreductase | 2 H2O + 2 NADP(+) + methylselenol <=> 2 H(+) + Methylselenic acid + 2 NADPH | intracellular | 1.8.1.9 | VVMO6_01761 | -

Genes: VVMO6_01761, VVMO6_01958, VVMO6_00305, VVMO6_02719, VVMO6_02720, MetaCyc_GJJH_2832_MONOMER, MetaCyc_GJJH_2833_MONOMER, VVMO6_01817, VVMO6_04454, MetaCyc_GJJH_1893_MONOMER, VVMO6_00353, VVMO6_01094, VVMO6_04389, MetaCyc_GJJH_4528_MONOMER, MetaCyc_GJJH_1168_MONOMER